D-Alanine metabolism in Burkholderia cepacia ATCC 25416
Subsystem of KBase model GCF_001411495.1, a genome-scale metabolic model of Burkholderia cepacia ATCC 25416. It holds 3 reactions and 3 genes.
The model file names no subsystems; reactions are grouped by the subsystem or pathway that their identifiers have in BiGG, VMH, KEGG or MetaCyc, so a group may be only a fragment of its pathway.

- L-Alanine <=> D-Alanine in the cytosol. alanine racemase (EC 5.1.1.1), encoded by APZ15_RS18710 and APZ15_RS15160. KEGG R00401.
- 2-Oxoglutarate + D-Alanine <=> Pyruvate + D-Glutamate in the cytosol. D-Alanine:2-oxoglutarate aminotransferase (EC 2.6.1.21), encoded by APZ15_RS02340. KEGG R01148.
- ATP + 2 D-Alanine => ADP + Phosphate + H+ + Ala-Ala in the cytosol. D-AlanineD-Alanine ligase (ADP-forming) (EC 6.3.2.4), no gene assigned. KEGG R01150.

Genes: APZ15_RS02340, APZ15_RS18710, APZ15_RS15160